One subsystem of 1290427.3 (emmamglass/PATHGENN), a genome-scale metabolic model of Rickettsia prowazekii str. NMRC Madrid E: 8 reactions and 4 genes.
The model file names no subsystems; reactions are grouped by the subsystem or pathway that their identifiers have in BiGG, VMH, KEGG or MetaCyc, so a group may be only a fragment of its pathway.
Identifiers like rpr:RP383 are KEGG genes, often of other species, which seem to stand in for this genome's matching genes.

reaction | equation | compartment | EC | gene rule | PMID
Gtp 8,9-Hydrolase | H2O + GTP -> Formamidopyrimidine nucleoside triphosphate + H+ | cytosol | 3.5.4.16 | rpr:RP383 | -
Formamidopyrimidine Nucleoside Triphosphate Amidohydrolase | H2O + Formamidopyrimidine nucleoside triphosphate <-> Formate + 2,5-Diaminopyrimidine nucleoside triphosphate + H+ | cytosol | 3.5.4.16 | rpr:RP383 | -
2,5-Diaminopyrimidine Nucleoside Triphosphate Mutase | 2,5-Diaminopyrimidine nucleoside triphosphate <-> 2,5-Diamino-6-(5'-triphosphoryl-3',4'-trihydroxy-2'-oxopentyl)- amino-4-oxopyrimidine | cytosol | 3.5.4.16 | rpr:RP383 | -
2-Amino-4-Hydroxy-6-(Erythro-1,2,3-Trihydroxypropyl) Dihydropteridine Triphosphate Hydrolase | 2,5-Diamino-6-(5'-triphosphoryl-3',4'-trihydroxy-2'-oxopentyl)- amino-4-oxopyrimidine -> 7,8-Dihydroneopterin 3'-triphosphate + H2O | cytosol | 3.5.4.16 | rpr:RP383 | -
2-Amino-4-Hydroxy-6-(Erythro-1,2,3-Trihydroxypropyl) Dihydropteridine Triphosphate Lyase | 7,8-Dihydroneopterin 3'-triphosphate <-> Triphosphate + 6-Pyruvoyltetrahydropterin | cytosol | 4.2.3.12 | rpr:RP178 | -
7,8-Dihydroneopterin 3'-Triphosphate Acetaldehyde-Lyase (6-Carboxy-5,6,7,8-Tetrahydropterin And Triphosphate-Forming) | H2O + 7,8-Dihydroneopterin 3'-triphosphate <-> 2-amino-4-oxo-3,4,5,6,7,8-hexahydropteridine-6-carboxylate + Acetaldehyde + H+ + Triphosphate | cytosol | 4.1.2.50 | rpr:RP178 | -
7-carboxy-7-carbaguanine:ammonia ligase (ADP-forming) | 2-amino-4-oxo-4,7-dihydro-3H-pyrrolo[2,3-d]pyrimidine-5-carboxylate + ATP + NH3 -> 7-Cyano-7-deazaguanine + H2O + ADP + Phosphate + H+ | cytosol | 6.3.4.20 | rpr:RP694 | -
7,8-dihydrofolate synthetase | Dihydropteroate + ATP + L-Glutamate -> Dihydrofolate + ADP + Phosphate + H+ | cytosol | 6.3.2.12, 6.3.2.17 | rpr:RP536 | -

Genes: rpr:RP383, rpr:RP178, rpr:RP694, rpr:RP536

Subsystem: Folate biosynthesis